A KEGG organism pathway
Organism: Streptomyces spongiicola (Prokaryotes > Bacteria > Actinomycetota > Streptomyces) (part 1 of 3)
Genes are placed on KEGG's reference pathway by orthology. The organism may not use every step.

## Reaction sequence 1
1. Pyruvate <=> (S)-2-Acetolactate. (S)-2-Acetolactate + CO2 <=> 2 Pyruvate (R00226, EC 2.2.1.6). Catalysed by acetolactate synthase I/II/III large subunit: DDQ41_07170, DDQ41_20525, DDQ41_21065; acetolactate synthase I/III small subunit: DDQ41_20530.
2. (S)-2-Acetolactate <=> 3-Hydroxy-3-methyl-2-oxobutanoic acid (R05071, EC 1.1.1.86). Catalysed by ketol-acid reductoisomerase: DDQ41_20535.
3. 3-Hydroxy-3-methyl-2-oxobutanoic acid <=> (R)-2,3-Dihydroxy-3-methylbutanoate. (R)-2,3-Dihydroxy-3-methylbutanoate + NADP+ <=> 3-Hydroxy-3-methyl-2-oxobutanoic acid + NADPH + H+ (R04440, EC 1.1.1.86). Catalysed by ketol-acid reductoisomerase: DDQ41_20535.
Alternative to steps 2-3: (S)-2-Acetolactate => (R)-2,3-Dihydroxy-3-methylbutanoate. (R)-2,3-Dihydroxy-3-methylbutanoate + NADP+ <=> (S)-2-Acetolactate + NADPH + H+ (R04439, EC 1.1.1.86). Catalysed by ketol-acid reductoisomerase: DDQ41_20535.
4. (R)-2,3-Dihydroxy-3-methylbutanoate <=> 3-Methyl-2-oxobutanoic acid. (R)-2,3-Dihydroxy-3-methylbutanoate <=> 3-Methyl-2-oxobutanoic acid + H2O (R04441, EC 4.2.1.9). Catalysed by dihydroxy-acid dehydratase: DDQ41_18105.
5. 3-Methyl-2-oxobutanoic acid <=> L-Valine. L-Valine + 2-Oxoglutarate <=> 3-Methyl-2-oxobutanoic acid + L-Glutamate (R01214, EC 2.6.1.42). Catalysed by branched-chain amino acid aminotransferase: DDQ41_01230, DDQ41_20575.
6. New starting compound: 2-Oxobutanoate <=> (S)-2-Aceto-2-hydroxybutanoate. Pyruvate + 2-Oxobutanoate <=> (S)-2-Aceto-2-hydroxybutanoate + CO2 (R08648, EC 2.2.1.6). Catalysed by acetolactate synthase I/II/III large subunit: DDQ41_07170, DDQ41_20525, DDQ41_21065; acetolactate synthase I/III small subunit: DDQ41_20530.
7. (S)-2-Aceto-2-hydroxybutanoate <=> (R)-3-Hydroxy-3-methyl-2-oxopentanoate (R05069, EC 1.1.1.86). Catalysed by ketol-acid reductoisomerase: DDQ41_20535.
8. (R)-3-Hydroxy-3-methyl-2-oxopentanoate <=> (R)-2,3-Dihydroxy-3-methylpentanoate. (R)-2,3-Dihydroxy-3-methylpentanoate + NADP+ <=> (R)-3-Hydroxy-3-methyl-2-oxopentanoate + NADPH + H+ (R05068, EC 1.1.1.86). Catalysed by ketol-acid reductoisomerase: DDQ41_20535.
9. (R)-2,3-Dihydroxy-3-methylpentanoate <=> (S)-3-Methyl-2-oxopentanoic acid. (R)-2,3-Dihydroxy-3-methylpentanoate <=> (S)-3-Methyl-2-oxopentanoic acid + H2O (R05070, EC 4.2.1.9). Catalysed by dihydroxy-acid dehydratase: DDQ41_18105.
10. (S)-3-Methyl-2-oxopentanoic acid <=> L-Isoleucine. L-Isoleucine + 2-Oxoglutarate <=> (S)-3-Methyl-2-oxopentanoic acid + L-Glutamate (R02199, EC 2.6.1.42). Catalysed by branched-chain amino acid aminotransferase: DDQ41_01230, DDQ41_20575.

## Reaction sequence 2
1. L-Glutamate <=> L-Glutamyl-tRNA(Glu). tRNA(Glu) + L-Glutamate + ATP <=> L-Glutamyl-tRNA(Glu) + Diphosphate + AMP (R05578, EC 6.1.1.17). Catalysed by glutamyl-tRNA synthetase: DDQ41_20680.
2. L-Glutamyl-tRNA(Glu) <=> (S)-4-Amino-5-oxopentanoate. L-Glutamyl-tRNA(Glu) + NADPH + H+ <=> (S)-4-Amino-5-oxopentanoate + tRNA(Glu) + NADP+ (R04109, EC 1.2.1.70). Catalysed by glutamyl-tRNA reductase: DDQ41_18235.
3. (S)-4-Amino-5-oxopentanoate <=> 5-Aminolevulinate. 5-Aminolevulinate <=> (S)-4-Amino-5-oxopentanoate (R02272, EC 5.4.3.8). Catalysed by glutamate-1-semialdehyde 2,1-aminomutase: hemL (DDQ41_18345).
4. 5-Aminolevulinate <=> Porphobilinogen. 2 5-Aminolevulinate <=> Porphobilinogen + 2 H2O (R00036, EC 4.2.1.24). Catalysed by porphobilinogen synthase: DDQ41_18250.
5. Porphobilinogen <=> Hydroxymethylbilane. 4 Porphobilinogen + H2O <=> Hydroxymethylbilane + 4 Ammonia (R00084, EC 2.5.1.61). Catalysed by hydroxymethylbilane synthase: DDQ41_18240.
6. Hydroxymethylbilane <=> Uroporphyrinogen III. Hydroxymethylbilane <=> Uroporphyrinogen III + H2O (R03165, EC 4.2.1.75). Catalysed by uroporphyrinogen-III synthase: DDQ41_08305; uroporphyrinogen III methyltransferase / synthase: DDQ41_18245.
7. Uroporphyrinogen III <=> Coproporphyrinogen III. Uroporphyrinogen III <=> Coproporphyrinogen III + 4 CO2 (R03197, EC 4.1.1.37). Catalysed by uroporphyrinogen decarboxylase: DDQ41_26095.
8. Coproporphyrinogen III <=> Protoporphyrinogen IX. Coproporphyrinogen III + 2 S-Adenosyl-L-methionine <=> Protoporphyrinogen IX + 2 CO2 + 2 L-Methionine + 2 5'-Deoxyadenosine (R06895, EC 1.3.98.3). Catalysed by oxygen-independent coproporphyrinogen III oxidase: DDQ41_28570.
9. Protoporphyrinogen IX <=> Protoporphyrin. Protoporphyrinogen IX + 3 Oxygen <=> Protoporphyrin + 3 Hydrogen peroxide (R03222, EC 1.3.3.4). Catalysed by protoporphyrinogen/coproporphyrinogen III oxidase: hemG (DDQ41_26110).
10. Protoporphyrin <=> Heme. Protoporphyrin + Fe2+ <=> Heme + 2 H+ (R00310, EC 4.98.1.1). Catalysed by protoporphyrin/coproporphyrin ferrochelatase: DDQ41_24635.

## Reaction sequence 3
1. D-Glyceraldehyde 3-phosphate + Pyruvate <=> 1-Deoxy-D-xylulose 5-phosphate. Pyruvate + D-Glyceraldehyde 3-phosphate <=> 1-Deoxy-D-xylulose 5-phosphate + CO2 (R05636, EC 2.2.1.7). Catalysed by 1-deoxy-D-xylulose-5-phosphate synthase: dxs (DDQ41_26050).
2. 1-Deoxy-D-xylulose 5-phosphate <=> 2-C-Methyl-D-erythritol 4-phosphate. 2-C-Methyl-D-erythritol 4-phosphate + NADP+ <=> 1-Deoxy-D-xylulose 5-phosphate + NADPH + H+ (R05688, EC 1.1.1.267). Catalysed by 1-deoxy-D-xylulose-5-phosphate reductoisomerase: DDQ41_23920.
3. 2-C-Methyl-D-erythritol 4-phosphate <=> 4-(Cytidine 5'-diphospho)-2-C-methyl-D-erythritol. 2-C-Methyl-D-erythritol 4-phosphate + CTP <=> 4-(Cytidine 5'-diphospho)-2-C-methyl-D-erythritol + Diphosphate (R05633, EC 2.7.7.60). Catalysed by 2-C-methyl-D-erythritol 4-phosphate cytidylyltransferase: DDQ41_14020.
4. 4-(Cytidine 5'-diphospho)-2-C-methyl-D-erythritol <=> 2-Phospho-4-(cytidine 5'-diphospho)-2-C-methyl-D-erythritol. 4-(Cytidine 5'-diphospho)-2-C-methyl-D-erythritol + ATP <=> 2-Phospho-4-(cytidine 5'-diphospho)-2-C-methyl-D-erythritol + ADP (R05634, EC 2.7.1.148). Catalysed by 4-diphosphocytidyl-2-C-methyl-D-erythritol kinase: DDQ41_11710.
5. 2-Phospho-4-(cytidine 5'-diphospho)-2-C-methyl-D-erythritol <=> 2-C-Methyl-D-erythritol 2,4-cyclodiphosphate. 2-Phospho-4-(cytidine 5'-diphospho)-2-C-methyl-D-erythritol <=> 2-C-Methyl-D-erythritol 2,4-cyclodiphosphate + CMP (R05637, EC 4.6.1.12). Catalysed by 2-C-methyl-D-erythritol 2,4-cyclodiphosphate synthase: DDQ41_14015.
6. 2-C-Methyl-D-erythritol 2,4-cyclodiphosphate <=> 1-Hydroxy-2-methyl-2-butenyl 4-diphosphate. 2-C-Methyl-D-erythritol 2,4-cyclodiphosphate + 2 Reduced ferredoxin <=> 1-Hydroxy-2-methyl-2-butenyl 4-diphosphate + H2O + 2 Oxidized ferredoxin (R08689, EC 1.17.7.1). Catalysed by (E)-4-hydroxy-3-methylbut-2-enyl-diphosphate synthase: DDQ41_23930. Alternatively: 1-Hydroxy-2-methyl-2-butenyl 4-diphosphate + H2O + Oxidized flavodoxin <=> 2-C-Methyl-D-erythritol 2,4-cyclodiphosphate + Reduced flavodoxin (R10859, EC 1.17.7.3). Catalysed by (E)-4-hydroxy-3-methylbut-2-enyl-diphosphate synthase: DDQ41_23930.
7. 1-Hydroxy-2-methyl-2-butenyl 4-diphosphate <=> Isopentenyl diphosphate. 1-Hydroxy-2-methyl-2-butenyl 4-diphosphate + 2 Reduced ferredoxin + 2 H+ <=> Isopentenyl diphosphate + 2 Oxidized ferredoxin + H2O (R05884, EC 1.17.7.4). Catalysed by 4-hydroxy-3-methylbut-2-en-1-yl diphosphate reductase: DDQ41_22355.
8. Isopentenyl diphosphate <=> Dimethylallyl diphosphate (R01123, EC 5.3.3.2). Catalysed by isopentenyl-diphosphate Delta-isomerase: DDQ41_28450.

## Reaction sequence 4
1. L-Glutamyl-tRNA(Glu) <=> (S)-4-Amino-5-oxopentanoate. Reaction R04109 (DDQ41_18235), as in step 2 of reaction sequence 2.
2. (S)-4-Amino-5-oxopentanoate <=> 5-Aminolevulinate. Reaction R02272 (hemL), as in step 3 of reaction sequence 2.
3. 5-Aminolevulinate <=> Porphobilinogen. Reaction R00036 (DDQ41_18250), as in step 4 of reaction sequence 2.
4. Porphobilinogen <=> Hydroxymethylbilane. Reaction R00084 (DDQ41_18240), as in step 5 of reaction sequence 2.
5. Hydroxymethylbilane <=> Uroporphyrinogen III. Reaction R03165 (DDQ41_08305, DDQ41_18245), as in step 6 of reaction sequence 2.
6. Uroporphyrinogen III <=> Precorrin 2. 2 S-Adenosyl-L-methionine + Uroporphyrinogen III <=> 2 S-Adenosyl-L-homocysteine + Precorrin 2 (R03194, EC 2.1.1.107). Catalysed by uroporphyrin-III C-methyltransferase / precorrin-2 dehydrogenase / sirohydrochlorin ferrochelatase: cobA (DDQ41_01295); uroporphyrinogen III methyltransferase / synthase: DDQ41_18245.
7. Precorrin 2 <=> Sirohydrochlorin. Precorrin 2 + NAD+ <=> Sirohydrochlorin + NADH + H+ (R03947, EC 1.3.1.76). Catalysed by uroporphyrin-III C-methyltransferase / precorrin-2 dehydrogenase / sirohydrochlorin ferrochelatase: cobA.
8. Sirohydrochlorin <=> Siroheme. Siroheme + 2 H+ <=> Fe2+ + Sirohydrochlorin (R02864, EC 4.99.1.4). Catalysed by uroporphyrin-III C-methyltransferase / precorrin-2 dehydrogenase / sirohydrochlorin ferrochelatase: cobA.

## Reaction sequence 5
1. L-Aspartate <=> 4-Phospho-L-aspartate. ATP + L-Aspartate <=> ADP + 4-Phospho-L-aspartate (R00480, EC 2.7.2.4). Catalysed by aspartate kinase: DDQ41_17245.
2. 4-Phospho-L-aspartate <=> L-Aspartate 4-semialdehyde. L-Aspartate 4-semialdehyde + Orthophosphate + NADP+ <=> 4-Phospho-L-aspartate + NADPH + H+ (R02291, EC 1.2.1.11). Catalysed by aspartate-semialdehyde dehydrogenase: DDQ41_06850, DDQ41_17250.
3. L-Aspartate 4-semialdehyde <=> L-Homoserine. L-Homoserine + NAD+ <=> L-Aspartate 4-semialdehyde + NADH + H+ (R01773, EC 1.1.1.3). Catalysed by homoserine dehydrogenase: DDQ41_19825. Alternatively: L-Homoserine + NADP+ <=> L-Aspartate 4-semialdehyde + NADPH + H+ (R01775, EC 1.1.1.3). Catalysed by homoserine dehydrogenase: DDQ41_19825.
4. L-Homoserine <=> O-Phospho-L-homoserine. ATP + L-Homoserine <=> ADP + O-Phospho-L-homoserine (R01771, EC 2.7.1.39). Catalysed by homoserine kinase: DDQ41_19835.
5. O-Phospho-L-homoserine <=> L-Threonine. O-Phospho-L-homoserine + H2O <=> L-Threonine + Orthophosphate (R01466, EC 4.2.3.1). Catalysed by threonine synthase: DDQ41_13875, DDQ41_19830, DDQ41_22455.

## Reaction sequence 6 (genes listed for only part of it)
1. Geranylgeranyl diphosphate <=> Prephytoene diphosphate. 2 Geranylgeranyl diphosphate <=> Diphosphate + Prephytoene diphosphate (R02065, EC 2.5.1.32). Catalysed by 15-cis-phytoene synthase: hpnD (DDQ41_28515).
2. Prephytoene diphosphate <=> 15-cis-Phytoene. Prephytoene diphosphate <=> Diphosphate + 15-cis-Phytoene (R04218, EC 2.5.1.32). Catalysed by 15-cis-phytoene synthase: hpnD.
3. 15-cis-Phytoene <=> 15,9'-dicis-Phytofluene. Reaction R09653. No gene is listed for this step.
4. 15,9'-dicis-Phytofluene <=> 9,15,9'-tricis-zeta-Carotene. Reaction R09654. No gene is listed for this step.
5. 9,15,9'-tricis-zeta-Carotene <=> 9,9'-dicis-zeta-Carotene. Reaction R09655. No gene is listed for this step.
6. 9,9'-dicis-zeta-Carotene <=> 7,9,9'-tricis-Neurosporene. Reaction R09656. No gene is listed for this step.
7. 7,9,9'-tricis-Neurosporene <=> 7,9,7',9'-tetracis-Lycopene. Reaction R09658. No gene is listed for this step.
8. 7,9,7',9'-tetracis-Lycopene <=> Lycopene. Reaction R07512. No gene is listed for this step.
9. From the product of step 2: 15-cis-Phytoene <=> all-trans-Phytofluene. 15-cis-Phytoene + Acceptor <=> all-trans-Phytofluene + Reduced acceptor (R09692, EC 1.3.99.28, 1.3.99.29, 1.3.99.31). Catalysed by phytoene desaturase: DDQ41_26790.
10. all-trans-Phytofluene <=> all-trans-zeta-Carotene. all-trans-Phytofluene + Acceptor <=> all-trans-zeta-Carotene + Reduced acceptor (R04787, EC 1.3.99.28, 1.3.99.29, 1.3.99.31). Catalysed by phytoene desaturase: DDQ41_26790.
11. all-trans-zeta-Carotene <=> all-trans-Neurosporene. all-trans-zeta-Carotene + Reduced acceptor + Oxygen <=> all-trans-Neurosporene + 2 H2O + Acceptor (R04798, EC 1.3.99.26, 1.3.99.28, 1.3.99.31). Catalysed by phytoene desaturase: DDQ41_26790.
12. all-trans-Neurosporene <=> Lycopene. all-trans-Neurosporene + Reduced acceptor + Oxygen <=> Lycopene + Acceptor + 2 H2O (R04800, EC 1.3.99.26, 1.3.99.31). Catalysed by phytoene desaturase: DDQ41_26790.

## Reaction sequence 7
1. L-Tryptophan <=> IPA imine. L-Tryptophan + Oxygen <=> IPA imine + Hydrogen peroxide (R11119, EC 1.4.3.-). Catalysed by tryptophan oxidase StaO: DDQ41_30700.
2. IPA imine <=> Chromopyrrolate. 2 IPA imine <=> Chromopyrrolate (R11120). Catalysed by chromopyrrolic acid synthase: DDQ41_30695.
3. Chromopyrrolate <=> K-252c. Chromopyrrolate + 2 Oxygen + 2 NADH + 3 H+ <=> K-252c + 2 CO2 + 3 H2O + 2 NAD+ (R11121, EC 1.13.12.-). Catalysed by flavin-dependent monooxygenase StaC: DDQ41_30655; cytochrome P450 StaP: DDQ41_30690.
4. K-252c <=> Holyrine A. K-252c + dTDP-L-ristosamine <=> Holyrine A + dTDP (R11122, EC 2.4.-.-). Catalysed by N-glycosyltransferase StaG: DDQ41_30705.
5. Holyrine A <=> O-Demethyl-N-demethyl-staurosporine (R11123). Catalysed by cytochrome P450 StaN: DDQ41_30710.
6. O-Demethyl-N-demethyl-staurosporine <=> 3'-Demethylstaurosporine (R11129). Catalysed by N-methyltransferase StaMA: DDQ41_30685.
7. 3'-Demethylstaurosporine <=> Staurosporine. S-Adenosyl-L-methionine + 3'-Demethylstaurosporine <=> S-Adenosyl-L-homocysteine + Staurosporine (R05757, EC 2.1.1.139). Catalysed by O-methyltransferase StaMB: DDQ41_30660.

## Reaction sequence 8
1. Ammonia <=> L-Glutamine. ATP + L-Glutamate + Ammonia <=> ADP + Orthophosphate + L-Glutamine (R00253, EC 6.3.1.2). Catalysed by glutamine synthetase: DDQ41_01570, glnA (DDQ41_03730), DDQ41_03795, DDQ41_03915.
2. L-Glutamine <=> Carbamoyl phosphate. 2 ATP + L-Glutamine + HCO3- + H2O <=> 2 ADP + Orthophosphate + L-Glutamate + Carbamoyl phosphate (R00575, EC 6.3.5.5). Catalysed by carbamoyl-phosphate synthase large subunit: carB (DDQ41_11470); carbamoyl-phosphate synthase small subunit: DDQ41_11475.
3. Carbamoyl phosphate <=> L-Citrulline. Carbamoyl phosphate + L-Ornithine <=> Orthophosphate + L-Citrulline (R01398, EC 2.1.3.3). Catalysed by ornithine carbamoyltransferase: DDQ41_16160, argF (DDQ41_25800).
4. L-Citrulline <=> N-(L-Arginino)succinate. ATP + L-Citrulline + L-Aspartate <=> AMP + Diphosphate + N-(L-Arginino)succinate (R01954, EC 6.3.4.5). Catalysed by argininosuccinate synthase: DDQ41_01380.
5. N-(L-Arginino)succinate <=> L-Arginine. N-(L-Arginino)succinate <=> Fumarate + L-Arginine (R01086, EC 4.3.2.1). Catalysed by argininosuccinate lyase: argH (DDQ41_01375).
6. L-Arginine <=> CO2 + Ammonia. L-Arginine + 2 H2O <=> L-Ornithine + CO2 + 2 Ammonia (R13308, EC 3.5.3.27). Catalysed by arginine dihydrolase: DDQ41_04040.

## Reaction sequence 9
1. 3-Methyl-2-oxobutanoic acid + Acetyl-CoA <=> alpha-Isopropylmalate. alpha-Isopropylmalate + CoA <=> Acetyl-CoA + 3-Methyl-2-oxobutanoic acid + H2O (R01213, EC 2.3.3.13). Catalysed by 2-isopropylmalate synthase: leuA (DDQ41_06255), DDQ41_20600.
2. alpha-Isopropylmalate <=> (2R,3S)-3-Isopropylmalate. alpha-Isopropylmalate <=> 2-Isopropylmaleate + H2O (R03968, EC 4.2.1.33). Catalysed by 3-isopropylmalate/(R)-2-methylmalate dehydratase large subunit: leuC (DDQ41_20730); 3-isopropylmalate/(R)-2-methylmalate dehydratase small subunit: leuD (DDQ41_20735). Then: (2R,3S)-3-Isopropylmalate <=> 2-Isopropylmaleate + H2O (R04001, EC 4.2.1.33). Catalysed by 3-isopropylmalate/(R)-2-methylmalate dehydratase large subunit: leuC; 3-isopropylmalate/(R)-2-methylmalate dehydratase small subunit: leuD.
3. (2R,3S)-3-Isopropylmalate => 4-Methyl-2-oxopentanoate. (2R,3S)-3-Isopropylmalate + NAD+ <=> (2S)-2-Isopropyl-3-oxosuccinate + NADH + H+ (R04426, EC 1.1.1.85). Catalysed by 3-isopropylmalate dehydrogenase: DDQ41_20570, DDQ41_25550. Then: 4-Methyl-2-oxopentanoate + CO2 <=> (2S)-2-Isopropyl-3-oxosuccinate (R01652). Non-enzymatic.

## Reaction sequence 10
1. D-Glucose 1-phosphate <=> dTDP-glucose. dTTP + D-Glucose 1-phosphate <=> Diphosphate + dTDP-glucose (R02328, EC 2.7.7.24). Catalysed by glucose-1-phosphate thymidylyltransferase: rfbA (DDQ41_16745), DDQ41_30715, DDQ41_30830.
2. dTDP-glucose <=> dTDP-4-oxo-6-deoxy-D-glucose. dTDP-glucose <=> dTDP-4-oxo-6-deoxy-D-glucose + H2O (R06513, EC 4.2.1.46). Catalysed by dTDP-glucose 4,6-dehydratase: rfbB (DDQ41_16760), rfbB (DDQ41_30720), rfbB (DDQ41_30835).
3. dTDP-4-oxo-6-deoxy-D-glucose <=> dTDP-4-dehydro-beta-L-rhamnose (R06514, EC 5.1.3.13). Catalysed by dTDP-4-dehydrorhamnose 3,5-epimerase: rfbC (DDQ41_16750).
4. dTDP-4-dehydro-beta-L-rhamnose <=> dTDP-L-rhamnose. dTDP-L-rhamnose + NADP+ <=> dTDP-4-dehydro-beta-L-rhamnose + NADPH + H+ (R02777, EC 1.1.1.133). Catalysed by dTDP-4-dehydrorhamnose reductase: rfbD (DDQ41_16765).

## Reaction sequence 11
1. Dimethylallyl diphosphate + Isopentenyl diphosphate <=> Geranyl diphosphate. Dimethylallyl diphosphate + Isopentenyl diphosphate <=> Diphosphate + Geranyl diphosphate (R01658, EC 2.5.1.1). Catalysed by geranylgeranyl diphosphate synthase, type I: DDQ41_23255, DDQ41_25650, DDQ41_26785, DDQ41_28525.
2. Geranyl diphosphate + Isopentenyl diphosphate <=> trans,trans-Farnesyl diphosphate. Geranyl diphosphate + Isopentenyl diphosphate <=> Diphosphate + trans,trans-Farnesyl diphosphate (R02003, EC 2.5.1.10). Catalysed by geranylgeranyl diphosphate synthase, type I: DDQ41_23255, DDQ41_25650, DDQ41_26785, DDQ41_28525.
3. trans,trans-Farnesyl diphosphate + Isopentenyl diphosphate <=> Geranylgeranyl diphosphate. trans,trans-Farnesyl diphosphate + Isopentenyl diphosphate <=> Diphosphate + Geranylgeranyl diphosphate (R02061, EC 2.5.1.29). Catalysed by geranylgeranyl diphosphate synthase, type I: DDQ41_23255, DDQ41_25650, DDQ41_26785, DDQ41_28525.

## Reaction sequence 12 (genes listed for only part of it)
1. GTP <=> 2,5-Diamino-6-(5-phospho-D-ribosylamino)pyrimidin-4(3H)-one. GTP + 4 H2O <=> Formate + 2,5-Diamino-6-(5-phospho-D-ribosylamino)pyrimidin-4(3H)-one + 2 Orthophosphate (R00425, EC 3.5.4.25). Catalysed by GTP cyclohydrolase II: ribA (DDQ41_16825); 3,4-dihydroxy 2-butanone 4-phosphate synthase / GTP cyclohydrolase II: DDQ41_11280.
2. 2,5-Diamino-6-(5-phospho-D-ribosylamino)pyrimidin-4(3H)-one <=> 5-Amino-6-(5'-phosphoribosylamino)uracil. 2,5-Diamino-6-(5-phospho-D-ribosylamino)pyrimidin-4(3H)-one + H2O <=> 5-Amino-6-(5'-phosphoribosylamino)uracil + Ammonia (R03459, EC 3.5.4.26). Catalysed by diaminohydroxyphosphoribosylaminopyrimidine deaminase / 5-amino-6-(5-phosphoribosylamino)uracil reductase: ribD (DDQ41_11295), DDQ41_16835.
3. 5-Amino-6-(5'-phosphoribosylamino)uracil <=> 5-Amino-6-(5'-phospho-D-ribitylamino)uracil. 5-Amino-6-(5'-phospho-D-ribitylamino)uracil + NADP+ <=> 5-Amino-6-(5'-phosphoribosylamino)uracil + NADPH + H+ (R03458, EC 1.1.1.193). Catalysed by diaminohydroxyphosphoribosylaminopyrimidine deaminase / 5-amino-6-(5-phosphoribosylamino)uracil reductase: ribD, DDQ41_16835.
4. 5-Amino-6-(5'-phospho-D-ribitylamino)uracil <=> 5-Amino-6-(1-D-ribitylamino)uracil. Reaction R07280. No gene is listed for this step.
5. New starting compound: D-Ribulose 5-phosphate <=> L-3,4-Dihydroxybutan-2-one 4-phosphate. D-Ribulose 5-phosphate <=> L-3,4-Dihydroxybutan-2-one 4-phosphate + Formate (R07281, EC 4.1.99.12). Catalysed by 3,4-dihydroxy 2-butanone 4-phosphate synthase / GTP cyclohydrolase II: DDQ41_11280.
6. 5-Amino-6-(1-D-ribitylamino)uracil + L-3,4-Dihydroxybutan-2-one 4-phosphate <=> 6,7-Dimethyl-8-(D-ribityl)lumazine. 5-Amino-6-(1-D-ribitylamino)uracil + L-3,4-Dihydroxybutan-2-one 4-phosphate <=> 6,7-Dimethyl-8-(D-ribityl)lumazine + 2 H2O + Orthophosphate (R04457, EC 2.5.1.78). Catalysed by 6,7-dimethyl-8-ribityllumazine synthase: DDQ41_11275.
7. 6,7-Dimethyl-8-(D-ribityl)lumazine <=> Riboflavin. 2 6,7-Dimethyl-8-(D-ribityl)lumazine <=> Riboflavin + 5-Amino-6-(1-D-ribitylamino)uracil (R00066, EC 2.5.1.9). Catalysed by riboflavin synthase: DDQ41_11290.
8. Riboflavin <=> FMN. ATP + Riboflavin <=> ADP + FMN (R00549, EC 2.7.1.26). Catalysed by riboflavin kinase / FMN adenylyltransferase: DDQ41_24005.
9. FMN <=> FAD. ATP + FMN <=> Diphosphate + FAD (R00161, EC 2.7.7.2). Catalysed by riboflavin kinase / FMN adenylyltransferase: DDQ41_24005.

## Reaction sequence 13 (genes listed for only part of it)
1. 5-Phospho-alpha-D-ribose 1-diphosphate <=> 1-(5-Phospho-D-ribosyl)-ATP. 1-(5-Phospho-D-ribosyl)-ATP + Diphosphate <=> ATP + 5-Phospho-alpha-D-ribose 1-diphosphate (R01071, EC 2.4.2.17). Catalysed by ATP phosphoribosyltransferase: DDQ41_11265.
2. 1-(5-Phospho-D-ribosyl)-ATP <=> Phosphoribosyl-AMP. 1-(5-Phospho-D-ribosyl)-ATP + H2O <=> Phosphoribosyl-AMP + Diphosphate (R04035, EC 3.6.1.31). Catalysed by phosphoribosyl-ATP pyrophosphohydrolase: DDQ41_11270.
3. Phosphoribosyl-AMP <=> 5-(5-Phospho-D-ribosylaminoformimino)-1-(5-phosphoribosyl)-imidazole-4-carboxamide. Phosphoribosyl-AMP + H2O <=> 5-(5-Phospho-D-ribosylaminoformimino)-1-(5-phosphoribosyl)-imidazole-4-carboxamide (R04037, EC 3.5.4.19). Catalysed by phosphoribosyl-AMP cyclohydrolase: DDQ41_02850.
4. 5-(5-Phospho-D-ribosylaminoformimino)-1-(5-phosphoribosyl)-imidazole-4-carboxamide <=> N-(5'-Phospho-D-1'-ribulosylformimino)-5-amino-1-(5''-phospho-D-ribosyl)-4-imidazolecarboxamide (R04640, EC 5.3.1.16). Catalysed by phosphoribosyl isomerase A: DDQ41_02875.
5. N-(5'-Phospho-D-1'-ribulosylformimino)-5-amino-1-(5''-phospho-D-ribosyl)-4-imidazolecarboxamide <=> D-erythro-1-(Imidazol-4-yl)glycerol 3-phosphate. N-(5'-Phospho-D-1'-ribulosylformimino)-5-amino-1-(5''-phospho-D-ribosyl)-4-imidazolecarboxamide + L-Glutamine <=> D-erythro-1-(Imidazol-4-yl)glycerol 3-phosphate + 1-(5'-Phosphoribosyl)-5-amino-4-imidazolecarboxamide + L-Glutamate (R04558, EC 4.3.2.10). Catalysed by imidazole glycerol-phosphate synthase subunit HisF: DDQ41_02865; imidazole glycerol-phosphate synthase subunit HisH: DDQ41_02880.
6. D-erythro-1-(Imidazol-4-yl)glycerol 3-phosphate <=> 3-(Imidazol-4-yl)-2-oxopropyl phosphate. D-erythro-1-(Imidazol-4-yl)glycerol 3-phosphate <=> 3-(Imidazol-4-yl)-2-oxopropyl phosphate + H2O (R03457, EC 4.2.1.19). Catalysed by imidazoleglycerol-phosphate dehydratase: DDQ41_02885.
7. 3-(Imidazol-4-yl)-2-oxopropyl phosphate <=> L-Histidinol phosphate. L-Histidinol phosphate + 2-Oxoglutarate <=> 3-(Imidazol-4-yl)-2-oxopropyl phosphate + L-Glutamate (R03243, EC 2.6.1.9). Catalysed by histidinol-phosphate aminotransferase: hisC (DDQ41_00760), DDQ41_02115, DDQ41_02890, hisC (DDQ41_15540), hisC (DDQ41_19490).
8. L-Histidinol phosphate <=> L-Histidinol. L-Histidinol phosphate + H2O <=> L-Histidinol + Orthophosphate (R03013, EC 3.1.3.15). Catalysed by histidinol-phosphatase (PHP family): DDQ41_28850; histidinol-phosphatase: hisN (DDQ41_23065).
9. L-Histidinol <=> L-Histidinal. Reaction R03012. No gene is listed for this step.
10. L-Histidinal <=> L-Histidine. Reaction R01163. No gene is listed for this step.

## Reaction sequence 14 (genes listed for only part of it)
1. L-Aspartate <=> 4-Phospho-L-aspartate. Reaction R00480 (DDQ41_17245), as in step 1 of reaction sequence 5.
2. 4-Phospho-L-aspartate <=> L-Aspartate 4-semialdehyde. Reaction R02291 (DDQ41_06850, DDQ41_17250), as in step 2 of reaction sequence 5.
3. L-Aspartate 4-semialdehyde <=> (2S,4S)-4-Hydroxy-2,3,4,5-tetrahydrodipicolinate. L-Aspartate 4-semialdehyde + Pyruvate <=> (2S,4S)-4-Hydroxy-2,3,4,5-tetrahydrodipicolinate + H2O (R10147, EC 4.3.3.7). Catalysed by 4-hydroxy-tetrahydrodipicolinate synthase: dapA (DDQ41_02190), DDQ41_19365, dapA (DDQ41_24165).
4. (2S,4S)-4-Hydroxy-2,3,4,5-tetrahydrodipicolinate <=> 2,3,4,5-Tetrahydrodipicolinate. 2,3,4,5-Tetrahydrodipicolinate + NAD+ + H2O <=> (2S,4S)-4-Hydroxy-2,3,4,5-tetrahydrodipicolinate + NADH + H+ (R04198, EC 1.17.1.8). Catalysed by 4-hydroxy-tetrahydrodipicolinate reductase: DDQ41_24140. Alternatively: 2,3,4,5-Tetrahydrodipicolinate + NADP+ + H2O <=> (2S,4S)-4-Hydroxy-2,3,4,5-tetrahydrodipicolinate + NADPH + H+ (R04199, EC 1.17.1.8). Catalysed by 4-hydroxy-tetrahydrodipicolinate reductase: DDQ41_24140.
5. 2,3,4,5-Tetrahydrodipicolinate <=> LL-2,6-Diaminoheptanedioate. Reaction R07613. No gene is listed for this step.
6. LL-2,6-Diaminoheptanedioate <=> meso-2,6-Diaminoheptanedioate (R02735, EC 5.1.1.7). Catalysed by diaminopimelate epimerase: DDQ41_24380.
7. meso-2,6-Diaminoheptanedioate <=> L-Lysine. meso-2,6-Diaminoheptanedioate <=> L-Lysine + CO2 (R00451, EC 4.1.1.20). Catalysed by diaminopimelate decarboxylase: DDQ41_00780, DDQ41_08965, DDQ41_09790, lysA (DDQ41_19820), DDQ41_28905.

## Reaction sequence 15 (genes listed for only part of it)
1. Phosphoenolpyruvate + D-Erythrose 4-phosphate <=> 2-Dehydro-3-deoxy-D-arabino-heptonate 7-phosphate. Phosphoenolpyruvate + D-Erythrose 4-phosphate + H2O <=> 2-Dehydro-3-deoxy-D-arabino-heptonate 7-phosphate + Orthophosphate (R01826, EC 2.5.1.54). Catalysed by 3-deoxy-7-phosphoheptulonate synthase: DDQ41_03265, DDQ41_19590.
2. 2-Dehydro-3-deoxy-D-arabino-heptonate 7-phosphate <=> 3-Dehydroquinate. 2-Dehydro-3-deoxy-D-arabino-heptonate 7-phosphate <=> 3-Dehydroquinate + Orthophosphate (R03083, EC 4.2.3.4). Catalysed by 3-dehydroquinate synthase: DDQ41_00975.
3. 3-Dehydroquinate <=> 3-Dehydroshikimate. 3-Dehydroquinate <=> 3-Dehydroshikimate + H2O (R03084, EC 4.2.1.10). Catalysed by 3-dehydroquinate dehydratase II: aroQ (DDQ41_00970).
4. 3-Dehydroshikimate <=> Shikimate. Reaction R02413. No gene is listed for this step.
5. Shikimate <=> Shikimate 3-phosphate. ATP + Shikimate <=> ADP + Shikimate 3-phosphate (R02412, EC 2.7.1.71). Catalysed by shikimate kinase: DDQ41_00980.
6. Shikimate 3-phosphate <=> 5-O-(1-Carboxyvinyl)-3-phosphoshikimate. Phosphoenolpyruvate + Shikimate 3-phosphate <=> Orthophosphate + 5-O-(1-Carboxyvinyl)-3-phosphoshikimate (R03460, EC 2.5.1.19). Catalysed by 3-phosphoshikimate 1-carboxyvinyltransferase: aroA (DDQ41_23085).
7. 5-O-(1-Carboxyvinyl)-3-phosphoshikimate <=> Chorismate. 5-O-(1-Carboxyvinyl)-3-phosphoshikimate <=> Chorismate + Orthophosphate (R01714, EC 4.2.3.5). Catalysed by chorismate synthase: aroC (DDQ41_00985).

## Reaction sequence 16
1. Chorismate <=> Anthranilate. Chorismate + Ammonia <=> Anthranilate + Pyruvate + H2O (R00985, EC 4.1.3.27). Catalysed by anthranilate synthase component I: DDQ41_02845. Alternatively: Chorismate + L-Glutamine <=> Anthranilate + Pyruvate + L-Glutamate (R00986, EC 4.1.3.27). Catalysed by anthranilate synthase component I: DDQ41_02845.
2. Anthranilate <=> N-(5-Phospho-D-ribosyl)anthranilate. N-(5-Phospho-D-ribosyl)anthranilate + Diphosphate <=> Anthranilate + 5-Phospho-alpha-D-ribose 1-diphosphate (R01073, EC 2.4.2.18). Catalysed by anthranilate phosphoribosyltransferase: trpD (DDQ41_03410).
3. N-(5-Phospho-D-ribosyl)anthranilate <=> 1-(2-Carboxyphenylamino)-1-deoxy-D-ribulose 5-phosphate (R03509, EC 5.3.1.24). Catalysed by phosphoribosylanthranilate isomerase: DDQ41_13165; phosphoribosyl isomerase A: DDQ41_02875.
4. 1-(2-Carboxyphenylamino)-1-deoxy-D-ribulose 5-phosphate <=> Indoleglycerol phosphate. 1-(2-Carboxyphenylamino)-1-deoxy-D-ribulose 5-phosphate <=> Indoleglycerol phosphate + CO2 + H2O (R03508, EC 4.1.1.48). Catalysed by indole-3-glycerol phosphate synthase: DDQ41_02825.
5. Indoleglycerol phosphate <=> L-Tryptophan. L-Serine + Indoleglycerol phosphate <=> L-Tryptophan + D-Glyceraldehyde 3-phosphate + H2O (R02722, EC 4.2.1.20). Catalysed by tryptophan synthase alpha chain: DDQ41_02810; tryptophan synthase beta chain: trpB (DDQ41_02815).

## Reaction sequence 17 (genes listed for only part of it)
1. Acetyl-CoA + Oxaloacetate <=> Citrate. Citrate + CoA <=> Acetyl-CoA + H2O + Oxaloacetate (R00351, EC 2.3.3.1). Catalysed by citrate synthase: DDQ41_07120, DDQ41_13350, DDQ41_24545, DDQ41_24550.
2. Citrate <=> cis-Aconitate. Citrate <=> cis-Aconitate + H2O (R01325, EC 4.2.1.3). Catalysed by aconitate hydratase A / 2-methylisocitrate dehydratase: acnA (DDQ41_25970).
3. cis-Aconitate <=> Isocitrate. Isocitrate <=> cis-Aconitate + H2O (R01900, EC 4.2.1.3). Catalysed by aconitate hydratase A / 2-methylisocitrate dehydratase: acnA.
4. Isocitrate <=> Glyoxylate. Reaction R00479. No gene is listed for this step.
5. Acetyl-CoA + Glyoxylate <=> (S)-Malate. (S)-Malate + CoA <=> Acetyl-CoA + H2O + Glyoxylate (R00472, EC 2.3.3.9). Catalysed by malate synthase: DDQ41_27275.
6. (S)-Malate <=> Oxaloacetate. (S)-Malate + NAD+ <=> Oxaloacetate + NADH + H+ (R00342, EC 1.1.1.37). Catalysed by malate dehydrogenase: DDQ41_21325.

## Reaction sequence 18 (genes listed for only part of it)
1. L-Valine <=> 3-Methyl-2-oxobutanoic acid. Reaction R01214 (DDQ41_01230, DDQ41_20575), as in step 5 of reaction sequence 1.
2. 3-Methyl-2-oxobutanoic acid <=> 2-Dehydropantoate. 5,10-Methylenetetrahydrofolate + 3-Methyl-2-oxobutanoic acid + H2O <=> Tetrahydrofolate + 2-Dehydropantoate (R01226, EC 2.1.2.11). Catalysed by 3-methyl-2-oxobutanoate hydroxymethyltransferase: panB (DDQ41_03980).
3. 2-Dehydropantoate <=> (R)-Pantoate. Reaction R02472. No gene is listed for this step.
4. New starting compound: L-Aspartate <=> beta-Alanine. L-Aspartate <=> beta-Alanine + CO2 (R00489, EC 4.1.1.11, 4.1.1.15). Catalysed by aspartate 1-decarboxylase: DDQ41_29225; glutamate decarboxylase: DDQ41_17810.
5. (R)-Pantoate + beta-Alanine <=> Pantothenate. ATP + (R)-Pantoate + beta-Alanine <=> AMP + Diphosphate + Pantothenate (R02473, EC 6.3.2.1). Catalysed by pantoate--beta-alanine ligase: DDQ41_17955.

## Reaction sequence 19 (genes listed for only part of it)
1. D-Glucose 1-phosphate <=> ADP-glucose. Reaction R00948. No gene is listed for this step.
2. ADP-glucose <=> Amylose. Reaction R02421. No gene is listed for this step.
3. Amylose <=> Starch (R02110, EC 2.4.1.18). Catalysed by 1,4-alpha-glucan branching enzyme: DDQ41_20205.
4. Starch <=> Maltodextrin. Starch + n H2O <=> (n+1) Maltodextrin (R11261, EC 3.2.1.68). Catalysed by isoamylase: glgX (DDQ41_20270), glgX (DDQ41_26335).
5. Maltodextrin <=> 1-alpha-D-[(1->4)-alpha-D-Glucosyl](n-1)-alpha-D-glucopyranoside (R01824, EC 5.4.99.15). Catalysed by (1->4)-alpha-D-glucan 1-alpha-D-glucosylmutase: treY (DDQ41_26330).
6. 1-alpha-D-[(1->4)-alpha-D-Glucosyl](n-1)-alpha-D-glucopyranoside <=> alpha,alpha-Trehalose. 1-alpha-D-[(1->4)-alpha-D-Glucosyl](n-1)-alpha-D-glucopyranoside + H2O <=> alpha,alpha-Trehalose + Maltodextrin (R11256, EC 3.2.1.141). Catalysed by maltooligosyltrehalose trehalohydrolase: treZ (DDQ41_26275).

## Reaction sequence 20
1. L-Tyrosine <=> (S)-beta-Tyrosine (R11366, EC 5.4.3.6). Catalysed by MIO-dependent L-tyrosine 2,3-aminomutase: cmdF (DDQ41_30915).
2. (S)-beta-Tyrosine <=> (S)-beta-Tyrosyl-[pcp]. ATP + (S)-beta-Tyrosine + Peptidyl-carrier protein <=> AMP + Diphosphate + (S)-beta-Tyrosyl-[pcp] (R11367, EC 6.2.1.-). Catalysed by (S)-beta-tyrosine adenylation enzyme: DDQ41_30910.
3. (S)-beta-Tyrosyl-[pcp] <=> (S)-3-Chloro-beta-tyrosyl-[pcp]. (S)-beta-Tyrosyl-[pcp] + FADH2 + Cl- + Oxygen + H+ <=> (S)-3-Chloro-beta-tyrosyl-[pcp] + FAD + 2 H2O (R11368, EC 1.14.19.-). Catalysed by flavin reductase: DDQ41_30990.
4. (S)-3-Chloro-beta-tyrosyl-[pcp] <=> (S)-3-Chloro-4,5-dihydroxy-beta-phenylalanyl-[pcp]. (S)-3-Chloro-beta-tyrosyl-[pcp] + FADH2 + Oxygen <=> (S)-3-Chloro-4,5-dihydroxy-beta-phenylalanyl-[pcp] + FAD + H2O (R10731, EC 1.14.14.15). Catalysed by two-component FAD-dependent monooxygenase: DDQ41_30925.

## Reaction sequence 21
1. Chorismate <=> Prephenate (R01715, EC 5.4.99.5). Catalysed by chorismate mutase: DDQ41_02645; chorismate mutase: DDQ41_21150; chorismate mutase: aroH (DDQ41_05185).
2. Prephenate <=> Phenylpyruvate. Prephenate <=> Phenylpyruvate + H2O + CO2 (R01373, EC 4.2.1.51). Catalysed by prephenate dehydratase: DDQ41_15440.
3. Phenylpyruvate <=> L-Phenylalanine. L-Phenylalanine + 2-Oxoglutarate <=> Phenylpyruvate + L-Glutamate (R00694, EC 2.6.1.1, 2.6.1.9). Catalysed by aspartate aminotransferase: DDQ41_08045, DDQ41_18765; histidinol-phosphate aminotransferase: hisC, DDQ41_02115, DDQ41_02890.

## Reaction sequence 22
1. dTDP-4-oxo-6-deoxy-D-glucose <=> dTDP-3,4-dioxo-2,6-dideoxy-D-glucose. dTDP-4-oxo-6-deoxy-D-glucose <=> dTDP-3,4-dioxo-2,6-dideoxy-D-glucose + H2O (R05518, EC 4.2.1.159). Catalysed by dTDP-4-dehydro-6-deoxy-alpha-D-glucopyranose 2,3-dehydratase: DDQ41_30680.
2. dTDP-3,4-dioxo-2,6-dideoxy-D-glucose <=> dTDP-3-amino-2,3,6-trideoxy-4-keto-D-glucose. dTDP-3,4-dioxo-2,6-dideoxy-D-glucose + L-Glutamate <=> dTDP-3-amino-2,3,6-trideoxy-4-keto-D-glucose + 2-Oxoglutarate (R06631, EC 2.6.1.-). Catalysed by dTDP-3-amino-2,3,6-trideoxy-4-keto-D-glucose/dTDP-3-amino-3,4,6-trideoxy-alpha-D-glucose/dTDP-2,6-dideoxy-D-kanosamine transaminase: DDQ41_30670.

The pathway described above: Biosynthesis of secondary metabolites - Streptomyces spongiicola
KEGG pathway sspo01110
Class: Pathway map
